One subsystem of 1263010.0 (lanl/friendlyNets), a genome-scale metabolic model of Firmicutes bacterium CAG:227: 4 reactions and 2 genes.
The model file names no subsystems; reactions are grouped by the subsystem or pathway that their identifiers have in BiGG, VMH, KEGG or MetaCyc, so a group may be only a fragment of its pathway.

reaction | equation | compartment | EC | gene rule | PMID
Biotin:CoA ligase (AMP-forming) | BIOT + ATP -> PPi + Biotinyl-5-AMP | cytosol | 6.2.1.11, 6.3.4.10, 6.3.4.11 | CDC91693.1 or CDC93082.1 | -
Biotinyl-5'-AMP:apo-[carboxylase] ligase (AMP-forming) | Biotinyl-5-AMP + Apo-[carboxylase] <-> AMP + H+ + Holo-[carboxylase] | cytosol | 6.3.4.10, 6.3.4.11, 6.3.4.15 | CDC91693.1 or CDC93082.1 | -
S-Adenosyl-L-methionine:8-amino-7-oxononanoate aminotransferase | 8-Amino-7-oxononanoate + S-Adenosyl-L-methionine -> 7-8-Diaminononanoate + S-Adenosyl-4-methylthio-2-oxobutanoate | cytosol | 2.6.1.62 | - | -
7,8-Diaminononanoate:carbon-dioxide cyclo-ligase | ATP + CO2 + 7-8-Diaminononanoate -> ADP + Phosphate + 3 H+ + Dethiobiotin | cytosol | 6.3.3.3 | - | -

Subsystem: Biotin metabolism